Tyrosine metabolism in Pseudomonas stutzeri XLDN R
Subsystem of AGORA2 Pseudomonas stutzeri XLDN R, a genome-scale metabolic model of Pseudomonas stutzeri XLDN R, version 2.01. It holds 5 reactions and 12 genes.
Reactions are grouped by the subsystem they have in other AGORA2 strains.

- L-Arogenate + NAD+ ⇌ CO2 + NADH + L-tyrosine in the cytoplasm. Arogenate dehydrogenase (NAD+) (EC 1.3.1.43), encoded by 1200345.6.2838_23.peg. MetaNetX MNXR7251.
- 2-Oxoglutarate + L-tyrosine ⇌ 3-(4-hydroxyphenyl)pyruvate + L-glutamate in the cytoplasm. Tyrosine Transaminase (EC 2.6.1.1, 2.6.1.5, 2.6.1.57, 2.6.1.9), encoded by 1200345.6.127_21.peg or 1200345.6.2837_17.peg or 1200345.6.2842_21.peg or 1200345.6.3075_21.peg or 1200345.6.3881_16.peg or 1200345.6.3982_20.peg or 1200345.6.4239_21.peg or 1200345.6.954_21.peg. KEGG R00734; MetaNetX MNXR105000.
- 3-(4-hydroxyphenyl)pyruvate + O2 → CO2 + homogentisate in the cytoplasm. 4-Hydroxyphenylpyruvate:Oxygen Oxidoreductase (EC 1.13.11.27), encoded by A598_RS0117120 or A598_RS0108475. Rhea 16192; KEGG R02521; MetaNetX MNXR94843.
- NAD+ + Prephenate → 3-(4-hydroxyphenyl)pyruvate + CO2 + NADH in the cytoplasm. prephenate dehydrogenase (EC 1.3.1.12), encoded by 1200345.6.2838_23.peg. MetaNetX MNXR4402.
- NADP+ + Prephenate → 3-(4-hydroxyphenyl)pyruvate + CO2 + NADPH in the cytoplasm. PrephenateNADP+ oxidoreductase(decarboxylating) (EC 1.3.1.13), encoded by A598_RS0114700. MetaNetX MNXR4403.